One subsystem of 220684.0 (lanl/friendlyNets), a genome-scale metabolic model of Neobacillus drentensis: 72 reactions and 66 genes.
The model file names no subsystems; reactions are grouped by the subsystem or pathway that their identifiers have in BiGG, VMH, KEGG or MetaCyc, so a group may be only a fragment of its pathway.

1. XTP pyrophosphohydrolase, EC 3.6.1.-, 3.6.1.19, 3.6.1.66
   XTP + H2O => XMP + PPi + 2 H+  (cytosol)
   Genes: ULT55877.1

2. Xanthosine-5'-phosphate:L-glutamine amido-ligase (AMP-forming), EC 6.3.5.2
   H2O + ATP + L-Glutamine + XMP => PPi + AMP + L-Glutamate + 3 H+ + GMP  (cytosol)
   Genes: ULT57380.1 or ULT57380.1

3. inosine-5'-phosphate:NADP+ oxidoreductase (aminating), EC 1.6.6.8, 1.7.1.7
   GMP + NADPH + 2 H+ => NADP + NH3 + IMP  (cytosol)
   Genes: ULT55075.1

4. IMP:L-aspartate ligase (GDP-forming), EC 6.3.4.4
   GTP + L-Aspartate + IMP => Phosphate + GDP + 2 H+ + Adenylosuccinate  (cytosol)
   Genes: ULT57066.1

5. N6-(1,2-dicarboxyethyl)AMP AMP-lyase (fumarate-forming), EC 4.3.2.2
   Adenylosuccinate <=> AMP + Fumarate  (cytosol)
   Genes: ULT57417.1 or ULT57417.1

6. 1-(5'-Phosphoribosyl)-5-amino-4-(N-succinocarboxamide)-imidazole AMP-lyase, EC 4.3.2.2
   SAICAR <=> H+ + Fumarate + AICAR  (cytosol)
   Genes: ULT57417.1

7. 1-(5'-Phosphoribosyl)-5-amino-4-imidazolecarboxamide:pyrophosphate phosphoribosyltransferase, EC 2.4.2.7
   AICAR + PPi + H+ <=> 5-Amino-4-imidazolecarboxyamide + PRPP  (cytosol)
   Genes: ULT55794.1

8. IMP:diphosphate phospho-D-ribosyltransferase, EC 2.4.2.8
   PRPP + HYXN => IMP + PPi + H+  (cytosol)
   Genes: ULT59662.1

9. Inosine 5'-monophosphate phosphohydrolase, EC 3.1.3.5, 3.1.3.99
   H2O + IMP => Phosphate + Inosine  (cytosol)
   Genes: ULT56390.1 or ULT56795.1

10. inosine:phosphate alpha-D-ribosyltransferase, EC 2.4.2.1, 2.4.2.15
   Phosphate + Inosine <=> Ribose 1-phosphate + HYXN  (cytosol)
   Genes: ULT56832.1 or ULT55302.1 or ULT55544.1

11. hypoxanthine:NAD+ oxidoreductase, EC 1.17.1.4
   H2O + NAD + HYXN <=> XAN + NADH + H+  (cytosol)
   Genes: ULT59119.1 or ULT59795.1 or ULT59120.1

12. xanthine:NAD+ oxidoreductase, EC 1.1.1.204, 1.17.1.4
   H2O + NAD + XAN => Urate + NADH + H+  (cytosol)
   Genes: ULT59795.1 and ULT59120.1 and ULT59119.1

13. XMP:pyrophosphate phosphoribosyltransferase, EC 2.4.2.22, 2.4.2.8
   PRPP + XAN => PPi + H+ + XMP  (cytosol)
   Genes: ULT54581.1

14. Xanthosine 5'-phosphate phosphohydrolase, EC 3.1.3.5
   H2O + XMP => Xanthosine + Phosphate  (cytosol)
   Genes: ULT56390.1 or ULT56795.1

15. Xanthosine:orthophosphate ribosyltransferase, EC 2.4.2.-, 2.4.2.1
   Phosphate + Xanthosine <=> XAN + Ribose 1-phosphate  (cytosol)
   Genes: ULT56832.1 or ULT55302.1 or ULT55544.1

16. guanosine:phosphate alpha-D-ribosyltransferase, EC 2.4.2.1, 2.4.2.15
   Phosphate + Guanosine <=> Guanine + Ribose 1-phosphate  (cytosol)
   Genes: ULT56832.1 or ULT55302.1 or ULT55544.1

17. GMP:diphosphate 5-phospho-alpha-D-ribosyltransferase, EC 2.4.2.22, 2.4.2.7, 2.4.2.8
   PRPP + Guanine => PPi + H+ + GMP  (cytosol)
   Genes: ULT59662.1

18. Guanosine 5'-monophosphate phosphohydrolase, EC 3.1.3.5
   H2O + GMP => Guanosine + Phosphate  (cytosol)
   Genes: ULT56390.1 or ULT56795.1

19. ATP:GMP phosphotransferase, EC 2.7.4.8
   ATP + H+ + GMP <=> ADP + GDP  (cytosol)
   Genes: ULT57551.1 or ULT58534.1

20. Deoxyguanosine:orthophosphate ribosyltransferase, EC 2.4.2.1, 2.4.2.4
   Phosphate + Deoxyguanosine <=> Guanine + deoxyribose-1-phosphate  (cytosol)
   Genes: ULT56832.1 or ULT55302.1 or ULT55544.1

21. Guanine aminohydrolase, EC 3.5.4.3
   H2O + H+ + Guanine => NH3 + XAN  (cytosol)
   Genes: ULT57761.1

22. Deoxyadenosine:orthophosphate ribosyltransferase, EC 2.4.2.1
   Phosphate + Deoxyadenosine <=> Adenine + deoxyribose-1-phosphate  (cytosol)
   Genes: ULT56832.1 or ULT55302.1 or ULT55544.1

23. Adenine aminohydrolase, EC 3.5.4.2
   H2O + H+ + Adenine => NH3 + HYXN  (cytosol)
   Genes: ULT57427.1 or ULT57349.1 or ULT57760.1

24. Deoxyinosine:orthophosphate ribosyltransferase, EC 2.4.2.1, 2.4.2.4
   Phosphate + Deoxyinosine <=> HYXN + deoxyribose-1-phosphate  (cytosol)
   Genes: ULT56832.1 or ULT55302.1 or ULT55544.1

25. AMP:diphosphate phospho-D-ribosyltransferase, EC 2.4.2.7, 2.4.2.8
   PRPP + Adenine => PPi + AMP + H+  (cytosol)
   Genes: ULT55794.1

26. Adenosine:phosphate alpha-D-ribosyltransferase, EC 2.4.2.1
   Phosphate + Adenosine <=> Adenine + Ribose 1-phosphate  (cytosol)
   Genes: ULT56832.1 or ULT55302.1 or ULT55544.1

27. IMP:NAD+ oxidoreductase, EC 1.1.1.205
   H2O + NAD + IMP <=> NADH + H+ + XMP  (cytosol)
   Genes: ULT57096.1

28. IMP 1,2-hydrolase (decyclizing), EC 2.1.2.3, 3.5.4.10
   H2O + IMP <=> FAICAR  (cytosol)
   Genes: ULT57424.1

29. 10-Formyltetrahydrofolate:5'-phosphoribosyl-5-amino-4-imidazolecarboxamide formyltransferase, EC 2.1.2.3
   10-Formyltetrahydrofolate + AICAR <=> Tetrahydrofolate + FAICAR  (cytosol)
   Genes: ULT57424.1

30. 10-Formyltetrahydrofolate:5'-phosphoribosylglycinamide formyltransferase, EC 2.1.2.2
   10-Formyltetrahydrofolate + GAR <=> H+ + Tetrahydrofolate + N-Formyl-GAR  (cytosol)
   Genes: ULT57423.1

31. 5'-Phosphoribosylformylglycinamide:L-glutamine amido-ligase (ADP-forming), EC 6.3.5.3
   H2O + ATP + L-Glutamine + N-Formyl-GAR => ADP + Phosphate + L-Glutamate + H+ + 5'-Phosphoribosylformylglycinamidine  (cytosol)
   Genes: ULT57420.1 and ULT57419.1 and ULT57418.1

32. 2-(Formamido)-N1-(5-phosphoribosyl)acetamidine cyclo-ligase (ADP-forming), EC 6.3.3.1
   5'-Phosphoribosylformylglycinamidine + ATP => AIR + ADP + Phosphate + H+  (cytosol)
   Genes: ULT57422.1

33. 5-amino-1-(5-phospho-D-ribosyl)imidazole:carbon-dioxide ligase (ADP-forming), EC 6.3.4.18
   ATP + H2CO3 + AIR => ADP + Phosphate + H+ + 5-phosphoribosyl-5-carboxyaminoimidazole  (cytosol)
   Genes: ULT59678.1

34. 5-carboxyamino-1-(5-phospho-D-ribosyl)imidazole carboxymutase, EC 5.4.99.18
   5-phosphoribosyl-5-carboxyaminoimidazole <=> 5'-Phosphoribosyl-4-carboxy-5-aminoimidazole  (cytosol)
   Genes: ULT57416.1

35. 1-(5-Phosphoribosyl)-5-amino-4-carboxyimidazole:L-aspartate ligase (ADP-forming), EC 6.3.2.6
   5'-Phosphoribosyl-4-carboxy-5-aminoimidazole + ATP + L-Aspartate => SAICAR + ADP + Phosphate + H+  (cytosol)
   Genes: ULT59679.1

36. 5-phosphoribosylamine:diphosphate phospho-alpha-D-ribosyltransferase (glutamate-amidating), EC 2.4.2.14
   H2O + L-Glutamine + PRPP => 5-Phosphoribosylamine + PPi + L-Glutamate + H+  (cytosol)
   Genes: ULT57421.1

37. 5-Phospho-D-ribosylamine:glycine ligase (ADP-forming), EC 6.3.4.13
   ATP + Glycine + 5-Phosphoribosylamine => ADP + Phosphate + H+ + GAR  (cytosol)
   Genes: ULT57425.1

38. guanosine-3',5'-bis(diphosphate) 3'-diphosphohydrolase, EC 3.1.7.2
   Guanosine 3',5'-bis(diphosphate) + H2O => GDP + PPi  (cytosol)
   Genes: ULT55793.1 or ULT57698.1

39. ATP:AMP phosphotransferase, EC 2.7.4.3
   ATP + AMP + H+ <=> 2 ADP  (cytosol)
   Genes: ULT57207.1

40. ATP:GDP phosphotransferase, EC 2.7.4.6
   ATP + GDP <=> ADP + GTP  (cytosol)
   Genes: ULT55478.1 or ULT58904.1

41. Adenosine 5'-monophosphate phosphohydrolase, EC 3.1.3.5
   H2O + AMP => Phosphate + Adenosine  (cytosol)
   Genes: ULT56390.1 or ULT56795.1

42. GDP phosphohydrolase, EC 3.6.1.42, 3.6.1.5, 3.6.1.6
   H2O + GDP => Phosphate + 2 H+ + GMP  (cytosol)
   Genes: ULT55150.1

43. ADPribose ribophosphohydrolase, EC 3.6.1.-, 3.6.1.13, 3.6.1.21
   ADPribose + H2O => AMP + 2 H+ + ribose-5-phosphate  (cytosol)
   Genes: ULT56687.1 or ULT55551.1

44. 2'-Deoxyadenosine 5'-diphosphate:oxidized-thioredoxin 2'-oxidoreductase, EC 1.17.4.1
   ADP + trdrd => H2O + dADP + trdox  (cytosol)
   Genes: ULT55083.1 or ULT55084.1

45. ATP:dAMP phosphotransferase, EC 2.7.4.11, 2.7.4.3
   ATP + H+ + dAMP <=> ADP + dADP  (cytosol)
   Genes: ULT57207.1

46. dATP:pyruvate 2-O-phosphotransferase, EC 2.7.1.40
   Pyruvate + dATP <=> Phosphoenolpyruvate + H+ + dADP  (cytosol)
   Genes: ULT55938.1

47. dGTP:pyruvate 2-O-phosphotransferase, EC 2.7.1.40
   dGTP + Pyruvate <=> dGDP + Phosphoenolpyruvate + H+  (cytosol)
   Genes: ULT55938.1

48. ATP:(d)GMP phosphotransferase, EC 2.7.4.12, 2.7.4.8
   ATP + H+ + dGMP <=> ADP + dGDP  (cytosol)
   Genes: ULT58534.1

49. ATP:dGDP phosphotransferase, EC 2.7.4.6
   ATP + dGDP <=> ADP + dGTP  (cytosol)
   Genes: ULT55478.1 or ULT58904.1

50. 2'-Deoxyguanosine 5'-triphosphate diphosphohydrolase, EC 3.6.1.-, 3.6.1.19
   H2O + dGTP => PPi + 2 H+ + dGMP  (cytosol)
   Genes: ULT57134.1

51. 2'-Deoxyguanosine 5'-monophosphate phosphohydrolase, EC 3.1.3.5
   dGMP + H2O => Deoxyguanosine + Phosphate  (cytosol)
   Genes: ULT56390.1 or ULT56795.1

52. ATP:deoxyguanosine 5'-phosphotransferase, EC 2.7.1.113
   ATP + Deoxyguanosine => ADP + H+ + dGMP  (cytosol)
   Genes: (ULT57099.1 or ULT57098.1) and ULT57098.1

53. ATP:dADP phosphotransferase, EC 2.7.4.6
   ATP + dADP <=> ADP + dATP  (cytosol)
   Genes: ULT55478.1 or ULT58904.1

54. ATP:sulfate adenylyltransferase, EC 2.7.7.4
   ATP + Sulfate => PPi + APS  (cytosol)
   Genes: ULT57391.1 or ULT59222.1

55. ATP:adenylylsulfate 3'-phosphotransferase, EC 2.7.1.25
   APS + ATP => 3-phosphoadenylylsulfate + ADP + H+  (cytosol)
   Genes: ULT59223.1 or ULT57392.1

56. GTP:pyruvate 2-O-phosphotransferase, EC 2.7.1.40
   Pyruvate + GTP => GDP + Phosphoenolpyruvate + H+  (cytosol)
   Genes: ULT55938.1

57. ATP:GTP 3'-diphosphotransferase, EC 2.7.6.5
   ATP + GTP => Guanosine 5'-triphosphate,3'-diphosphate + AMP + 2 H+  (cytosol)
   Genes: ULT55793.1 or ULT57698.1 or ULT58161.1

58. ATP diphosphate-lyase (cyclizing; 3',5'-cyclic-AMP-forming), EC 4.6.1.1
   ATP => cAMP + PPi + H+  (cytosol)
   Genes: ULT58159.1

59. Urea amidohydrolase, EC 3.5.1.5
   H2O + 2 H+ + Urea => CO2 + 2 NH3  (cytosol)
   Genes: (ULT59506.1 and ULT59505.1 and ULT59504.1) or (ULT59508.1 and ULT59509.1 and ULT59814.1 and ULT59507.1)

60. 2',3'-Cyclic AMP 3'-nucleotidohydrolase, EC 3.1.4.16
   2',3'-Cyclic AMP + H2O => 3'-AMP + H+  (cytosol)
   Genes: ULT57992.1

61. 2',3'-Cyclic GMP 3'-nucleotidohydrolase, EC 3.1.4.16
   2',3'-Cyclic GMP + H2O => Gp + H+  (cytosol)
   Genes: ULT57992.1

62. GTP phosphohydrolase (vesicle-releasing), EC 3.6.1.15, 3.6.1.5, 3.6.5.1
   H2O + GTP => Phosphate + GDP + H+  (cytosol)
   Genes: ULT58543.1

63. GTP diphosphohydrolase (diphosphate-forming), EC 3.6.1.19, 3.6.1.8
   H2O + GTP => PPi + 2 H+ + GMP  (cytosol)
   Genes: ULT57134.1

64. 2'-Deoxyguanosine 5'-diphosphate:oxidized-thioredoxin 2'-oxidoreductase, EC 1.17.4.1
   GDP + trdrd => H2O + dGDP + trdox  (cytosol)
   Genes: ULT56301.1 or ULT55890.1 or ULT55084.1 or ULT55083.1

65. ATP diphosphohydrolase (diphosphate-forming), EC 3.6.1.8
   H2O + ATP => PPi + AMP + 2 H+  (cytosol)
   Genes: ULT57134.1

66. 2'-Deoxyinosine-5'-triphosphate pyrophosphohydrolase, EC 3.6.1.-, 3.6.1.19
   dITP + H2O => dIMP + PPi + 2 H+  (cytosol)
   Genes: ULT55877.1

67. rxn04457
   5-Hydroxy-2-oxo-4-ureido-2,5-dihydro-1H-imidazole-5-carboxylate => (R)-Allantoin + CO2  (cytosol)

68. Inosine 5'-triphosphate pyrophosphohydrolase, EC 3.6.1.-, 3.6.1.19, 3.6.1.8
   ITP + H2O => PPi + 2 H+ + IMP  (cytosol)
   Genes: ULT55877.1

69. ATP:IDP phosphotransferase, EC 2.7.4.6
   ATP + IDP <=> ADP + ITP  (cytosol)
   Genes: ULT55478.1 or ULT58904.1

70. ITP phosphohydrolase, EC 3.6.1.-, 3.6.1.15, 3.6.1.5
   H2O + ITP => Phosphate + H+ + IDP  (cytosol)
   Genes: ULT55993.1

71. ATP:deoxyadenosine 5'-phosphotransferase, EC 2.7.1.76
   ATP + Deoxyadenosine => dAMP + ADP + H+  (cytosol)
   Genes: (ULT57099.1 or ULT57098.1) and ULT57098.1

72. 2'-Deoxyadenosine 5'-monophosphate phosphohydrolase, EC 3.1.3.5
   H2O + dAMP => Phosphate + Deoxyadenosine  (cytosol)
   Genes: ULT56390.1 or ULT56795.1

Genes: ULT59662.1, ULT56832.1, ULT55302.1, ULT55544.1, ULT57417.1, ULT55794.1, ULT59119.1, ULT59795.1, ULT59120.1, ULT55877.1, ULT59223.1, ULT57392.1, ULT55793.1, ULT57698.1, ULT55075.1, ULT57207.1, ULT57427.1, ULT57349.1, ULT57760.1, ULT56390.1, ULT56795.1, ULT55938.1, ULT57380.1, ULT57099.1, ULT57098.1, ULT57421.1, ULT55478.1, ULT58904.1, ULT57066.1, ULT58534.1, ULT59679.1, ULT55150.1, ULT54581.1, ULT57424.1, ULT57416.1, ULT56687.1, ULT55551.1, ULT57425.1, ULT55083.1, ULT55084.1, ULT57391.1, ULT59222.1, ULT58161.1, ULT58159.1, ULT59506.1, ULT59505.1, ULT59504.1, ULT59508.1, ULT59509.1, ULT59814.1, ULT59507.1, ULT57422.1, ULT57992.1, ULT57096.1, ULT58543.1, ULT57134.1, ULT57420.1, ULT57419.1, ULT57418.1, ULT55993.1, ULT56301.1, ULT55890.1, ULT57761.1, ULT59678.1, ULT57423.1, ULT57551.1

Subsystem: Purine metabolism